Cardiolipin Biosynthesis CL(14:0/18:2(9Z,12Z)/18:3(9Z,12Z,15Z)/20:0) (SMP0083208, PW084226)

Organism: Caenorhabditis elegans
Category: Metabolite Pathway / Metabolic

Description:
Cardiolipin (CL) is an important component of the inner mitochondrial membrane where it constitutes about 20% of the total lipid composition. It is essential for the optimal function of numerous enzymes that are involved in mitochondrial energy metabolism (Wikipedia). Cardiolipin biosynthesis occurs mainly in the mitochondria, but there also exists an alternative synthesis route for CDP-diacylglycerol that takes place in the endoplasmic reticulum. This second route may supplement this pathway. All membrane-localized enzymes are coloured dark green in the image. First, dihydroxyacetone phosphate (or glycerone phosphate) from glycolysis is used by the cytosolic enzyme glycerol-3-phosphate dehydrogenase [NAD(+)] to synthesize sn-glycerol 3-phosphate. Second, the mitochondrial outer membrane enzyme glycerol-3-phosphate acyltransferase esterifies an acyl-group to the sn-1 position of sn-glycerol 3-phosphate to form 1-acyl-sn-glycerol 3-phosphate (lysophosphatidic acid or LPA). Third, the enzyme 1-acyl-sn-glycerol-3-phosphate acyltransferase converts LPA into phosphatidic acid (PA or 1,2-diacyl-sn-glycerol 3-phosphate) by esterifying an acyl-group to the sn-2 position of the glycerol backbone. PA is then transferred to the inner mitochondrial membrane to continue cardiolipin synthesis. Fourth, magnesium-dependent phosphatidate cytidylyltransferase catalyzes the conversion of PA into CDP-diacylglycerol. Fifth, CDP-diacylglycerol--glycerol-3-phosphate 3-phosphatidyltransferase synthesizes phosphatidylglycerophosphate (PGP). Sixth, phosphatidylglycerophosphatase and protein-tyrosine phosphatase dephosphorylates PGP to form phosphatidylglycerol (PG). Last, cardiolipin synthase catalyzes the synthesis of cardiolipin by transferring a phosphatidyl group from a second CDP-diacylglycerol to PG.

Reactions:
1. NADH + Dihydroxyacetone phosphate + Hydrogen Ion => NAD + Glycerol 3-phosphate; enzyme: Glycerol-3-phosphate dehydrogenase [NAD(+)], cytoplasmic (gpdh-2)
2. Tetradecanoyl-CoA + Glycerol 3-phosphate => Coenzyme A + LPA(14:0/0:0); enzyme: Probable glycerol-3-phosphate acyltransferase, mitochondrial (acl-6)
3. Linoleoyl-CoA + LPA(14:0/0:0) => Coenzyme A + PA(14:0/18:2(9Z,12Z)); enzyme: Putative 1-acyl-sn-glycerol-3-phosphate acyltransferase acl-1 (acl-1)
4. Transport: PA(14:0/18:2(9Z,12Z)) [Mitochondrial Outer Membrane] => PA(14:0/18:2(9Z,12Z)) [Mitochondrial Inner Membrane]
5. Cytidine triphosphate + PA(14:0/18:2(9Z,12Z)) => CDP-DG(14:0/18:2(9Z,12Z)) + Pyrophosphate; enzyme: Phosphatidate cytidylyltransferase (cdgs-1); EC 2.7.7.41
6. CDP-DG(14:0/18:2(9Z,12Z)) + Glycerol 3-phosphate => PGP(14:0/18:2(9Z,12Z)) + Cytidine monophosphate; enzyme: CDP-diacylglycerol--glycerol-3-phosphate 3-phosphatidyltransferase (pgs-1); EC 2.7.8.5
7. PGP(14:0/18:2(9Z,12Z)) + Water => PG(14:0/18:2(9Z,12Z)) + Phosphate; enzyme: Uncharacterized protein (F13D11.3)
8. CDP-DG(18:3(9Z,12Z,15Z)/20:0) + PG(14:0/18:2(9Z,12Z)) => CL(14:0/18:2(9Z,12Z)/18:3(9Z,12Z,15Z)/20:0) + Cytidine monophosphate; enzyme: Probable cardiolipin synthase (CMP-forming) (crls-1)

Linked pathways:
Glycolysis via Dihydroxyacetone phosphate

Proteins:
Probable glycerol-3-phosphate dehydrogenase 2 (gpdh-2, P34517); Probable cardiolipin synthase (CMP-forming) (crls-1, O01916); Uncharacterized protein (F13D11.3, Q19388); CDP-diacylglycerol--glycerol-3-phosphate 3-phosphatidyltransferase (pgs-1, Q9BL79); Phosphatidate cytidylyltransferase (cdgs-1, P53439); Putative 1-acyl-sn-glycerol-3-phosphate acyltransferase acl-1 (acl-1, Q93841); Probable glycerol-3-phosphate acyltransferase, mitochondrial (acl-6, Q22949)

Metabolites:
CDP-DG(14:0/18:2(9Z,12Z)); CDP-DG(18:3(9Z,12Z,15Z)/20:0); CL(14:0/18:2(9Z,12Z)/18:3(9Z,12Z,15Z)/20:0); Coenzyme A; Cytidine monophosphate; Cytidine triphosphate; Dihydroxyacetone phosphate; Glycerol 3-phosphate; Hydrogen Ion; LPA(14:0/0:0); Linoleoyl-CoA; NAD; NADH; PA(14:0/18:2(9Z,12Z)); PG(14:0/18:2(9Z,12Z)); PGP(14:0/18:2(9Z,12Z)); Phosphate; Pyrophosphate; Tetradecanoyl-CoA; Water

References:
PMID 22409430, PMID 28978773, PMID 26121959, PMID 7906398, PMID 9851916, PMID 24449268